beta-Alanine metabolism in Bacteroides uniformis CL03T12C37
Subsystem of 997890.6 (emmamglass/PATHGENN), a genome-scale metabolic model of Bacteroides uniformis CL03T12C37. It holds 3 reactions and 5 genes.
The model file names no subsystems; reactions are grouped by the subsystem or pathway that their identifiers have in BiGG, VMH, KEGG or MetaCyc, so a group may be only a fragment of its pathway.
Gene identifiers with a prefix, such as dml:Dmul_11600, appear to be sequence matches in KEGG and can belong to other species.

1. Propanoyl-Coa:(Acceptor) 2,3-Oxidoreductase (rxn32155_c), EC 1.3.99.3
   Acrylyl-CoA + FADH2 -> FAD + Propionyl-CoA  (cytosol)
   Genes: dml:Dmul_11600 or laj:A0128_11770

2. L-Aspartate 1-Carboxy-Lyase (Beta-Alanine-Forming) (rxn00346_c), EC 4.1.1.11, 4.1.1.15
   L-Aspartate + H+ -> beta-Alanine + CO2  (cytosol)
   Genes: bun:Bun01g_17350 or bun:Bun01g_30470

3. Pantoate:Beta-Alanine Ligase (Amp-Forming) (rxn35352_c), EC 6.3.2.1
   ATP + beta-Alanine + Pantoate -> PPi + AMP + 2 H+ + PAN  (cytosol)
   Genes: bun:Bun01g_17340

Genes: dml:Dmul_11600, laj:A0128_11770, bun:Bun01g_17350, bun:Bun01g_30470, bun:Bun01g_17340